AGORA2 Escherichia albertii KF1: Others
Organism: Escherichia albertii KF1
4 reactions and 4 genes.

1. Carnityl-CoA dehydratse, EC 4.2.1.149
   L-Carnitinyl-CoA <=> crotonobetainyl-CoA + H2O  (cytosol)
   Genes: g.214925.CDS.1110

2. 2,3-dihydroxybenzoate adenylate synthase, EC 2.7.7.58
   2,3-Dihydroxybenzoate + ATP + H+ => (2,3-Dihydroxybenzoyl)adenylate + Diphosphate  (cytosol)
   Genes: g.214925.CDS.979

3. NADPH protein-disulfide oxidoreductase
   NADP+ + Protein dithiol <=> H+ + NADPH + Protein disulfide  (cytosol)
   Genes: g.214925.CDS.1430

4. Peptide-methionine thioredoxin-disulfide S-oxidoreductase
   H2O + Peptide-L-methionine + Oxidized thioredoxin <=> Peptide-L-methionine (R)-S-oxide + Reduced thioredoxin  (cytosol)
   Genes: g.214925.CDS.4403

Genes: g.214925.CDS.1110, g.214925.CDS.979, g.214925.CDS.1430, g.214925.CDS.4403